One subsystem of SRR9220356.asm1 (Gibbons-Lab/2021_microbiome_course_data), a genome-scale metabolic model of an organism or community that the file does not name: 224 reactions and 254 genes (part 2 of 2).
The model file names no subsystems; reactions are grouped by the subsystem or pathway that their identifiers have in BiGG, VMH, KEGG or MetaCyc, so a group may be only a fragment of its pathway.

reaction | equation | compartment | EC | gene rule | PMID
L-leucine transport in via sodium symport | L-Leucine [periplasm] + Sodium [periplasm] ⇌ L-Leucine [cytosol] + Sodium [cytosol] | several | - | k141_115_102 | -
L leucine reversible transport via proton symport | H+ [extracellular space] + L-Leucine [extracellular space] → H+ [cytosol] + L-Leucine [cytosol] | several | - | k141_115_102 | -
Lipoate transport via proton symport | H+ [extracellular space] + Lipoate [extracellular space] → H+ [cytosol] + Lipoate [cytosol] | several | - | k141_111_66 | -
Laminoribiose transport via ABC-transporter | ATP [cytosol] + H2O [cytosol] + Laminaribiose [extracellular space] → ADP [cytosol] + H+ [cytosol] + Laminaribiose [cytosol] + Phosphate [cytosol] | several | - | (k141_98_818 and k141_98_947) or (k141_51_115 and k141_51_116 and k141_51_117) | -
Tripeptide transport | ATP [cytosol] + H2O [cytosol] + Lysine-glutamine-glycine tripeptide [extracellular space] → ADP [cytosol] + H+ [cytosol] + Lysine-glutamine-glycine tripeptide [cytosol] + Phosphate [cytosol] | several | - | k141_95_96 | -
L lysine transport out via proton antiport reversible | H+ [extracellular space] + L-Lysine [cytosol] → H+ [cytosol] + L-Lysine [extracellular space] | several | - | k141_20_44 or k141_64_50 | -
MALTHPabc | ATP [cytosol] + H2O [cytosol] + Maltoheptaose [extracellular space] → ADP [cytosol] + H+ [cytosol] + Maltoheptaose [cytosol] + Phosphate [cytosol] | several | - | k141_98_959 and k141_98_965 | -
Maltohexaose transport via ABC system | ATP [cytosol] + H2O [cytosol] + Maltohexaose [extracellular space] → ADP [cytosol] + H+ [cytosol] + Maltohexaose [cytosol] + Phosphate [cytosol] | several | - | k141_51_116 and k141_51_117 and k141_98_965 | -
Maltotriose transport via ABC system | ATP [cytosol] + H2O [cytosol] + Maltotriose [extracellular space] → ADP [cytosol] + H+ [cytosol] + Maltotriose [cytosol] + Phosphate [cytosol] | several | 3.6.3 | (k141_51_115 and k141_51_117) or (k141_51_115 and k141_51_116 and k141_51_117) or (k141_51_116 and k141_51_117 and k141_98_965) | -
Maltose transport via ABC system | ATP [cytosol] + H2O [cytosol] + Maltose [extracellular space] → ADP [cytosol] + H+ [cytosol] + Maltose [cytosol] + Phosphate [cytosol] | several | 3.6.3.19 | k141_51_117 or k141_98_959 or k141_98_965 or (k141_39_79 and k141_51_116) or (k141_51_115 and k141_51_117) or (k141_51_116 and k141_51_117) or (k141_98_959 and k141_98_965) or (k141_39_78 and k141_39_80 and k141_51_117) or (k141_51_115 and k141_51_116 and k141_51_117) | -
Maltose transport via PEP:Pyr PTS | Maltose [extracellular space] + Phosphoenolpyruvate [cytosol] → Maltose 6'-phosphate [cytosol] + Pyruvate [cytosol] | several | - | k141_87_47 or (k141_64_135 and k141_87_48) or (k141_20_37 and k141_62_33 and k141_87_47) | -
L malate reversible transport via proton symport | H+ [extracellular space] + L-Malate [extracellular space] → H+ [cytosol] + L-Malate [cytosol] | several | - | k141_100_75 or k141_14_12 or k141_89_114 or k141_98_233 | -
Namalate symporter | L-Malate [extracellular space] + Sodium [extracellular space] → L-Malate [cytosol] + Sodium [cytosol] | several | - | k141_100_75 | -
Na+/malate symporter | L-Malate [extracellular space] + Sodium [extracellular space] → L-Malate [periplasm] + Sodium [periplasm] | several | - | k141_98_233 | -
D-mannose transport via PEP:Pyr PTS | D-Mannose [extracellular space] + Phosphoenolpyruvate [cytosol] → D-Mannose 6-phosphate [cytosol] + Pyruvate [cytosol] | several | - | k141_100_139 or (k141_100_137 and k141_95_315) or (k141_59_20 and k141_59_21) or (k141_68_66 and k141_87_47) or (k141_87_47 and k141_95_313) or (k141_87_47 and k141_95_314) or (k141_87_47 and k141_95_315) or (k141_100_136 and k141_51_130 and k141_95_315) or (k141_100_137 and k141_51_131 and k141_95_315) or (k141_100_203 and k141_59_20 and k141_59_21) or (k141_20_37 and k141_68_66 and k141_87_47) or (k141_100_137 and k141_51_131 and k141_95_313 and k141_95_315) | -
Melibiose transport via ABC system (import) | ATP [cytosol] + H2O [cytosol] + Melibiose [extracellular space] → ADP [cytosol] + H+ [cytosol] + Melibiose [cytosol] + Phosphate [cytosol] | several | - | k141_51_115 and k141_51_116 and k141_51_117 | -
D-methionine transport via ABC system | ATP [cytosol] + H2O [cytosol] + D-Methionine [extracellular space] → ADP [cytosol] + H+ [cytosol] + D-Methionine [cytosol] + Phosphate [cytosol] | several | - | (k141_111_289 and k141_111_290) or (k141_111_288 and k141_111_289 and k141_111_290) or (k141_111_289 and k141_111_290 and k141_48_129) or (k141_55_50 and k141_57_109 and k141_57_110) | -
L-Methionine S-oxide transport via ABC system | ATP [cytosol] + H2O [cytosol] + L-Methionine Sulfoxide [extracellular space] → ADP [cytosol] + H+ [cytosol] + L-Methionine Sulfoxide [cytosol] + Phosphate [cytosol] | several | - | k141_111_289 or (k141_111_288 and k141_111_289) | -
L-Methionine R-oxide transport via ABC system | ATP [cytosol] + H2O [cytosol] + L-methionine-R-sulfoxide [extracellular space] → ADP [cytosol] + H+ [cytosol] + L-methionine-R-sulfoxide [cytosol] + Phosphate [cytosol] | several | - | k141_111_289 or (k141_111_288 and k141_111_289) | -
L methionine R oxide transport via ABC system | ATP [cytosol] + H2O [cytosol] + L methionine R oxide [extracellular space] → ADP [cytosol] + H+ [cytosol] + L methionine R oxide [cytosol] + Phosphate [cytosol] | several | - | (k141_111_288 and k141_111_289 and k141_111_290) or (k141_55_50 and k141_57_109 and k141_57_110) | -
L methionine S oxide transport via ABC system | ATP [cytosol] + H2O [cytosol] + L Methionine S oxide [extracellular space] → ADP [cytosol] + H+ [cytosol] + L Methionine S oxide [cytosol] + Phosphate [cytosol] | several | - | (k141_111_288 and k141_111_289 and k141_111_290) or (k141_55_50 and k141_57_109 and k141_57_110) | -
L-methionine transport via ABC system | ATP [cytosol] + H2O [cytosol] + L-Methionine [extracellular space] → ADP [cytosol] + H+ [cytosol] + L-Methionine [cytosol] + Phosphate [cytosol] | several | - | k141_111_289 or k141_57_109 or k141_57_110 or k141_98_272 or k141_98_465 or (k141_111_288 and k141_111_289) or (k141_111_289 and k141_111_290) or (k141_111_288 and k141_111_289 and k141_111_290) or (k141_111_289 and k141_111_290 and k141_48_129) or (k141_55_50 and k141_57_109 and k141_57_110) | -
Mannitol transport via PEP:Pyr PTS | D-Mannitol [extracellular space] + Phosphoenolpyruvate [cytosol] → D-Mannitol 1-phosphate [cytosol] + Pyruvate [cytosol] | several | - | (k141_48_58 and k141_68_64) or (k141_48_58 and k141_87_47) or (k141_48_123 and k141_48_58 and k141_68_64 and k141_87_47) | -
Methanesulfonate transport via ABC system | ATP [cytosol] + H2O [cytosol] + Methanesulfonate [extracellular space] → ADP [cytosol] + H+ [cytosol] + Methanesulfonate [cytosol] + Phosphate [cytosol] | several | - | k141_115_133 and k141_98_457 | -
NADH: quinone oxidoreductas, NQR-type | 4 H+ [cytosol] + Sodium [cytosol] + Nicotinamide adenine dinucleotide - reduced [cytosol] + Ubiquinone-8 [cytosol] → 3 H+ [periplasm] + Sodium [periplasm] + Nicotinamide adenine dinucleotide [cytosol] + Ubiquinol-8 [cytosol] | several | - | k141_95_94 | -
Sodium proton antiporter (H:NA is 2) | 2 H+ [extracellular space] + Sodium [cytosol] → 2 H+ [cytosol] + Sodium [extracellular space] | several | - | k141_39_171 or k141_55_79 | -
Nitrate transport in via proton symport | H+ [extracellular space] + Nitrate [extracellular space] → H+ [cytosol] + Nitrate [cytosol] | several | - | k141_98_794 | -
Octadecanoate transport via proton symport | H+ [periplasm] + Octadecanoate (n-C18:0) [periplasm] → H+ [cytosol] + Octadecanoate (n-C18:0) [cytosol] | several | - | k141_55_13 | -
Octadecenoate transport via proton symport | H+ [periplasm] + Octadecenoate (n-C18:1) [periplasm] → H+ [cytosol] + Octadecenoate (n-C18:1) [cytosol] | several | - | k141_55_13 | -
L phenylalanine reversible transport via proton symport | H+ [extracellular space] + L-Phenylalanine [extracellular space] → H+ [cytosol] + L-Phenylalanine [cytosol] | several | - | k141_111_195 or k141_89_39 | -
PIMEtr | Pimelate [extracellular space] → Pimelate [cytosol] | several | - | - | -
Phosphate transport via ABC system | ATP [cytosol] + H2O [cytosol] + Phosphate [extracellular space] → ADP [cytosol] + H+ [cytosol] + 2 Phosphate [cytosol] | several | 3.6.3.27 | k141_102_55 or k141_39_99 or k141_48_191 or k141_48_192 or k141_48_193 or (k141_39_99 and k141_48_191) or (k141_48_191 and k141_48_192) or (k141_48_191 and k141_48_193) or (k141_48_191 and k141_98_273) or (k141_39_99 and k141_48_191 and k141_48_193) or (k141_48_191 and k141_48_192 and k141_48_193) | -
Diphosphate transport in via ABC system | ATP [cytosol] + H2O [cytosol] + Diphosphate [extracellular space] → ADP [cytosol] + H+ [cytosol] + Phosphate [cytosol] + Diphosphate [cytosol] | several | - | k141_39_99 and k141_48_191 | -
Diphosphate transporter, | H+ [extracellular space] + Diphosphate [extracellular space] → H+ [cytosol] + Diphosphate [cytosol] | several | - | k141_102_55 | -
Tripeptide Opp3 transport | ATP [cytosol] + H2O [cytosol] + Proline-histidine-glutamine tripeptide [extracellular space] → ADP [cytosol] + H+ [cytosol] + Phosphate [cytosol] + Proline-histidine-glutamine tripeptide [cytosol] | several | - | k141_98_291 and k141_98_818 and k141_98_819 and k141_98_820 and k141_98_821 | -
L-proline transport via ABC system | ATP [cytosol] + H2O [cytosol] + L-Proline [extracellular space] → ADP [cytosol] + H+ [cytosol] + Phosphate [cytosol] + L-Proline [cytosol] | several | - | k141_57_109 or k141_57_110 or k141_98_272 or k141_98_465 or (k141_115_10 and k141_68_103) or (k141_64_296 and k141_64_297) or (k141_64_296 and k141_68_102) or (k141_68_102 and k141_68_103) | -
Putrescine transport via ABC system | ATP [cytosol] + H2O [cytosol] + Putrescine [extracellular space] → ADP [cytosol] + H+ [cytosol] + Phosphate [cytosol] + Putrescine [cytosol] | several | 3.6.3.31 | k141_82_37 or k141_98_317 or k141_98_623 or (k141_98_620 and k141_98_621 and k141_98_623) or (k141_98_316 and k141_98_621 and k141_98_622 and k141_98_623) or (k141_98_317 and k141_98_318 and k141_98_319 and k141_98_620) or (k141_98_318 and k141_98_620 and k141_98_621 and k141_98_623) | -
Agmatine/putrescine antiporter (periplasm) | Agmatine [periplasm] + Putrescine [cytosol] ⇌ Agmatine [cytosol] + Putrescine [periplasm] | several | - | k141_98_41 | -
Riboflavin transport in via proton symport | H+ [extracellular space] + Riboflavin C17H20N4O6 [extracellular space] → H+ [cytosol] + Riboflavin C17H20N4O6 [cytosol] | several | - | k141_64_42 | -
L-rhamnose transport (ATP-dependent) | ATP [cytosol] + H2O [cytosol] + L-Rhamnose [extracellular space] → ADP [cytosol] + H+ [cytosol] + Phosphate [cytosol] + L-Rhamnose [cytosol] | several | - | k141_48_3 and k141_48_4 and k141_98_820 | -
Salicin transport via PEP:Pyr PTS | Phosphoenolpyruvate [cytosol] + Salicin [extracellular space] → Pyruvate [cytosol] + Salicin 6-phosphate [cytosol] | several | - | k141_87_47 or (k141_48_188 and k141_87_47) | -
Tripeptide transport | ATP [cytosol] + H2O [cytosol] + Serine-glutamine-glycine tripeptide [extracellular space] → ADP [cytosol] + H+ [cytosol] + Phosphate [cytosol] + Serine-glutamine-glycine tripeptide [cytosol] | several | - | k141_95_96 or (k141_98_291 and k141_98_818 and k141_98_819 and k141_98_820 and k141_98_821) | -
L-serine transport via ABC system (periplasm) | ATP [cytosol] + H2O [cytosol] + L-Serine [periplasm] → ADP [cytosol] + H+ [cytosol] + Phosphate [cytosol] + L-Serine [cytosol] | several | - | k141_39_74 and k141_39_75 and k141_39_76 | -
L serine reversible transport via proton symport | H+ [extracellular space] + L-Serine [extracellular space] → H+ [cytosol] + L-Serine [cytosol] | several | - | k141_20_71 or k141_64_180 or k141_68_76 or k141_89_39 | -
SKMt2 | H+ [extracellular space] + Shikimate [extracellular space] → H+ [cytosol] + Shikimate [cytosol] | several | - | k141_14_7 | -
Siderophore Mediated Iron Acquisition: Staphyloferrin A transport via ABC | ATP [cytosol] + H2O [cytosol] + Iron bound extracellular staphyloferrin B [extracellular space] → ADP [cytosol] + Fe2+ [cytosol] + H+ [cytosol] + Phosphate [cytosol] + Staphyloferrin B [cytosol] | several | - | k141_100_37 and k141_98_65 and k141_98_67 | -
STFRNBt | Staphyloferrin B [cytosol] → Staphyloferrin B [extracellular space] | several | - | - | -
Siderophore Mediated Iron Acquisition: Staphyloferrin B transport via ABC | ATP [cytosol] + H2O [cytosol] + Iron bound extracellular staphyloferrin A [extracellular space] → ADP [cytosol] + Fe2+ [cytosol] + H+ [cytosol] + Phosphate [cytosol] + Staphyloferrin A [cytosol] | several | - | k141_112_10 and k141_112_11 and k141_112_12 and k141_98_65 | -
Siderophore Mediated Iron Acquisition: Staphyloferrin A export | ATP [cytosol] + H2O [cytosol] + Staphyloferrin A [cytosol] → ADP [cytosol] + H+ [cytosol] + Phosphate [cytosol] + Staphyloferrin A [extracellular space] | several | - | k141_100_37 and k141_98_65 and k141_98_67 | -
Sulfate transport in via proton symport | H+ [extracellular space] + Sulfate [extracellular space] → H+ [cytosol] + Sulfate [cytosol] | several | - | k141_98_775 | -
Spermidine transport via ABC system | ATP [cytosol] + H2O [cytosol] + Spermidine [extracellular space] → ADP [cytosol] + H+ [cytosol] + Phosphate [cytosol] + Spermidine [cytosol] | several | 3.6.3.31 | k141_98_621 or k141_98_623 or (k141_98_620 and k141_98_621 and k141_98_623) or (k141_98_316 and k141_98_621 and k141_98_622 and k141_98_623) or (k141_98_317 and k141_98_318 and k141_98_319 and k141_98_620) or (k141_98_318 and k141_98_620 and k141_98_621 and k141_98_623) | -
Sucrose ABC transporter (periplasm) | ATP [cytosol] + H2O [cytosol] + Sucrose [periplasm] → ADP [cytosol] + H+ [cytosol] + Phosphate [cytosol] + Sucrose [cytosol] | several | - | k141_51_116 and k141_98_965 | -
Sucrose transport via PEP:Pyr PTS | Phosphoenolpyruvate [cytosol] + Sucrose [extracellular space] → Pyruvate [cytosol] + Sucrose 6-phosphate [cytosol] | several | - | k141_48_188 or k141_87_47 or (k141_48_188 and k141_87_47) or (k141_64_202 and k141_87_47) | -
Sulfoacetate transport via ABC system | ATP [cytosol] + H2O [cytosol] + Sulfoacetate [extracellular space] → ADP [cytosol] + H+ [cytosol] + Phosphate [cytosol] + Sulfoacetate [cytosol] | several | - | k141_115_133 and k141_98_457 | -
Sulfate transport via ABC system | ATP [cytosol] + H2O [cytosol] + Sulfate [extracellular space] → ADP [cytosol] + H+ [cytosol] + Phosphate [cytosol] + Sulfate [cytosol] | several | 3.6.3.25 | k141_87_52 or (k141_111_153 and k141_87_53) or (k141_111_153 and k141_98_227) or (k141_87_53 and k141_98_228) or (k141_98_227 and k141_98_228) or (k141_59_54 and k141_87_52 and k141_87_53 and k141_87_54) | -
Sulfur diffusion | Sulfur [extracellular space] ⇌ Sulfur [cytosol] | several | - | none (spontaneous) | -
Taurine transport via ABC system | ATP [cytosol] + H2O [cytosol] + Taurine [extracellular space] → ADP [cytosol] + H+ [cytosol] + Phosphate [cytosol] + Taurine [cytosol] | several | 3.6.3.36 | k141_115_132 or k141_115_133 or k141_115_134 or (k141_115_133 and k141_98_457) or (k141_98_456 and k141_98_457 and k141_98_459) | -
Thymidine transport in via proton symport | H+ [extracellular space] + Thymidine [extracellular space] → H+ [cytosol] + Thymidine [cytosol] | several | - | k141_68_69 or k141_87_30 | -
Thiamine transport via ABC system | ATP [cytosol] + H2O [cytosol] + Thiamin [extracellular space] → ADP [cytosol] + H+ [cytosol] + Phosphate [cytosol] + Thiamin [cytosol] | several | - | k141_98_283 | -
L threonine reversible transport via proton symport | H+ [extracellular space] + L-Threonine [extracellular space] → H+ [cytosol] + L-Threonine [cytosol] | several | - | k141_89_39 | -
Trehalose  transport via ABC system | ATP [cytosol] + H2O [cytosol] + Trehalose [extracellular space] → ADP [cytosol] + H+ [cytosol] + Phosphate [cytosol] + Trehalose [cytosol] | several | - | (k141_51_115 and k141_51_117) or (k141_98_959 and k141_98_965) | -
Trehalose transport via PEP:Pyr PTS | Phosphoenolpyruvate [cytosol] + Trehalose [extracellular space] → Pyruvate [cytosol] + Alpha,alpha'-Trehalose 6-phosphate [cytosol] | several | 2.7.1.69 | (k141_48_188 and k141_87_47) or (k141_87_47 and k141_89_12) or (k141_95_83 and k141_98_598) | -
L tryptophan reversible transport via proton symport | H+ [extracellular space] + L-Tryptophan [extracellular space] → H+ [cytosol] + L-Tryptophan [cytosol] | several | - | k141_111_195 or k141_89_39 | -
Thiosulfate transport via ABC system | ATP [cytosol] + H2O [cytosol] + Thiosulfate [extracellular space] → ADP [cytosol] + H+ [cytosol] + Phosphate [cytosol] + Thiosulfate [cytosol] | several | 3.6.3.25 | (k141_111_153 and k141_87_53) or (k141_111_153 and k141_98_227) or (k141_87_53 and k141_98_228) or (k141_98_227 and k141_98_228) or (k141_59_54 and k141_87_52 and k141_87_53 and k141_87_54) | -
Tetradecanoate transport via proton symport | H+ [periplasm] + Tetradecanoate (n-C14:0) [periplasm] → H+ [cytosol] + Tetradecanoate (n-C14:0) [cytosol] | several | - | k141_55_12 | -
Tetracyline/H+ Antiport | H+ [extracellular space] + Tetracycline [cytosol] → H+ [cytosol] + Tetracycline [extracellular space] | several | - | k141_98_551 | -
L tyrosine reversible transport via proton symport | H+ [extracellular space] + L-Tyrosine [extracellular space] → H+ [cytosol] + L-Tyrosine [cytosol] | several | - | k141_111_195 or k141_89_39 | -
Urate permease | H+ [extracellular space] + Urate [extracellular space] → H+ [cytosol] + Urate [cytosol] | several | - | k141_64_81 | -
Uracil transport in via proton symport | H+ [extracellular space] + Uracil [extracellular space] → H+ [cytosol] + Uracil [cytosol] | several | - | k141_64_81 or k141_87_106 or k141_98_512 or k141_98_9 | -
L-valine transport via ABC system | ATP [cytosol] + H2O [cytosol] + L-Valine [extracellular space] → ADP [cytosol] + H+ [cytosol] + Phosphate [cytosol] + L-Valine [cytosol] | several | - | k141_57_109 or k141_57_110 or k141_98_272 or k141_98_465 or (k141_39_73 and k141_39_74 and k141_39_75 and k141_39_76) | -
L valine reversible transport via proton symport | H+ [extracellular space] + L-Valine [extracellular space] → H+ [cytosol] + L-Valine [cytosol] | several | - | k141_115_102 | -
Xanthine transport in via proton symport | H+ [extracellular space] + Xanthine [extracellular space] → H+ [cytosol] + Xanthine [cytosol] | several | - | k141_48_114 or k141_64_81 or k141_64_86 | -
Xylotriose ABC transport | ATP [cytosol] + H2O [cytosol] + Xylotriose [extracellular space] → ADP [cytosol] + H+ [cytosol] + Phosphate [cytosol] + Xylotriose [cytosol] | several | - | k141_98_947 | -
Oligo-xylan ABC transport | ATP [cytosol] + H2O [cytosol] + Xylan (4 backbone units, 1 glcur side chain) [extracellular space] → ADP [cytosol] + H+ [cytosol] + Phosphate [cytosol] + Xylan (4 backbone units, 1 glcur side chain) [cytosol] | several | - | k141_98_947 or (k141_48_3 and k141_48_7 and k141_68_54 and k141_98_820 and k141_98_821) | -
Xylobiose ABC transport | ATP [cytosol] + H2O [cytosol] + Xylobiose [extracellular space] → ADP [cytosol] + H+ [cytosol] + Phosphate [cytosol] + Xylobiose [cytosol] | several | - | k141_98_947 | -
D-xylose transport via ABC system | ATP [cytosol] + H2O [cytosol] + D-Xylose [extracellular space] → ADP [cytosol] + H+ [cytosol] + Phosphate [cytosol] + D-Xylose [cytosol] | several | - | k141_98_947 or (k141_100_248 and k141_48_215) or (k141_48_3 and k141_48_7 and k141_68_54 and k141_98_820 and k141_98_821) | -
D-xylose transport in via proton symport | H+ [extracellular space] + D-Xylose [extracellular space] → H+ [cytosol] + D-Xylose [cytosol] | several | - | k141_64_108 or k141_64_26 | -
Facilitated diffusion | Folate [extracellular space] → Folate [cytosol] | several | - | k141_64_42 | -
Acetoin transport via ABC system | R Acetoin [extracellular space] + ATP [cytosol] + H2O [cytosol] → R Acetoin [cytosol] + ADP [cytosol] + H+ [cytosol] + Phosphate [cytosol] | several | - | k141_98_614 or (k141_98_257 and k141_98_341) | -
Acetoin efflux  via ABC system | R Acetoin [cytosol] + ATP [cytosol] + H2O [cytosol] → R Acetoin [extracellular space] + ADP [cytosol] + H+ [cytosol] + Phosphate [cytosol] | several | - | k141_98_257 and k141_98_341 | -
Arginineornithine antiporter | L-Arginine [extracellular space] + L Ornithine [cytosol] ⇌ L-Arginine [cytosol] + L Ornithine [extracellular space] | several | - | k141_95_66 | -
Ornithine transport in via proton symport | H+ [extracellular space] + L Ornithine [extracellular space] → H+ [cytosol] + L Ornithine [cytosol] | several | - | k141_95_66 | -
Cadminum transport out via antiport | Cadmium [cytosol] + H+ [extracellular space] + Potassium [extracellular space] → Cadmium [extracellular space] + H+ [cytosol] + Potassium [cytosol] | several | - | k141_98_215 | -
Potassium transport via uniport (facilitated diffusion) | Potassium [extracellular space] ⇌ Potassium [cytosol] | several | - | k141_98_825 | -
NAKtr | Potassium [cytosol] + Sodium [extracellular space] → Potassium [extracellular space] + Sodium [cytosol] | several | - | k141_115_26 | -
Potassium ABC transporter | ATP [cytosol] + H2O [cytosol] + Potassium [extracellular space] → ADP [cytosol] + H+ [cytosol] + Potassium [cytosol] + Phosphate [cytosol] | several | 3.6.3.10, 3.6.3.12 | k141_98_167 or k141_98_168 or (k141_98_167 and k141_98_168) or (k141_98_166 and k141_98_167 and k141_98_168) | -
Ammonium transport out via K+ antiport | Potassium [cytosol] + Ammonium [extracellular space] → Potassium [extracellular space] + Ammonium [cytosol] | several | - | k141_115_52 | -
Zinc transport out via antiport | H+ [extracellular space] + Potassium [extracellular space] + Zinc [cytosol] → H+ [cytosol] + Potassium [cytosol] + Zinc [extracellular space] | several | - | k141_98_215 | -
Zinc transport via ABC system | ATP [cytosol] + H2O [cytosol] + Zinc [extracellular space] → ADP [cytosol] + H+ [cytosol] + Phosphate [cytosol] + Zinc [cytosol] | several | 3.6.3.5 | k141_39_59 or k141_95_354 or k141_98_692 or (k141_78_43 and k141_95_354) or (k141_95_354 and k141_95_355) or (k141_95_354 and k141_98_690) or (k141_95_353 and k141_95_354 and k141_98_690) or (k141_102_19 and k141_39_49 and k141_39_50 and k141_39_51 and k141_39_52) | -
Choline transport via ABC system | ATP [cytosol] + Choline [extracellular space] + H2O [cytosol] → ADP [cytosol] + Choline [cytosol] + H+ [cytosol] + Phosphate [cytosol] | several | - | (k141_64_296 and k141_68_102) or (k141_68_100 and k141_68_102) or (k141_68_102 and k141_68_103) or (k141_64_297 and k141_68_100 and k141_68_102) | -
T00114b | ATP [cytosol] + Choline [cytosol] + H2O [cytosol] → ADP [cytosol] + Choline [extracellular space] + H+ [cytosol] + Phosphate [cytosol] | several | - | k141_64_296 and k141_68_102 | -
Cobalt (Co+2) transport via diffusion (extracellular to cytoplasm) | Co2+ [cytosol] ⇌ Co2+ [extracellular space] | several | - | k141_20_52 or k141_59_56 | -
Cobalt transport via ABC system | ATP [cytosol] + Co2+ [extracellular space] + H2O [cytosol] → ADP [cytosol] + Co2+ [cytosol] + H+ [cytosol] + Phosphate [cytosol] | several | - | k141_68_22 or k141_98_283 or (k141_111_213 and k141_64_42) or (k141_102_19 and k141_39_49 and k141_39_50 and k141_39_51 and k141_39_52) | -
Copper transport via ABC system | ATP [cytosol] + Copper [extracellular space] + H2O [cytosol] → ADP [cytosol] + Copper [cytosol] + H+ [cytosol] + Phosphate [cytosol] | several | 3.6.3.4 | k141_115_17 | -
Copper export via ATPase | ATP [cytosol] + Copper [cytosol] + H2O [cytosol] → ADP [cytosol] + Copper [extracellular space] + H+ [cytosol] + Phosphate [cytosol] | several | 3.6.3.4 | k141_115_17 | -
LACLt2 | L-Lactate [extracellular space] ⇌ L-Lactate [cytosol] | several | - | k141_48_65 | -
L LACt3 | H+ [extracellular space] + L-Lactate [cytosol] → H+ [cytosol] + L-Lactate [extracellular space] | several | - | k141_95_25 | -
Magnesium transport via ABC system | ATP [cytosol] + H2O [cytosol] + Magnesium [extracellular space] → ADP [cytosol] + H+ [cytosol] + Magnesium [cytosol] + Phosphate [cytosol] | several | 3.6.3.2 | k141_89_10 | -
Magnesium transport in/out via permease (no H+) | Magnesium [cytosol] ⇌ Magnesium [extracellular space] | several | - | k141_20_52 or k141_39_12 or k141_59_56 | -
Manganese transport via ABC system | ATP [cytosol] + H2O [cytosol] + Manganese [extracellular space] → ADP [cytosol] + H+ [cytosol] + Manganese [cytosol] + Phosphate [cytosol] | several | 3.6.3.35 | k141_51_78 or k141_95_354 or (k141_98_691 and k141_98_692) or (k141_95_354 and k141_98_691 and k141_98_693) or (k141_98_223 and k141_98_690 and k141_98_693) | -
T0034b | ATP [cytosol] + H2O [cytosol] + Manganese [cytosol] → ADP [cytosol] + H+ [cytosol] + Manganese [extracellular space] + Phosphate [cytosol] | several | 3.6.3.35 | k141_95_355 | -
Manganese transport in via proton symport | H+ [extracellular space] + Manganese [extracellular space] → H+ [cytosol] + Manganese [cytosol] | several | - | k141_87_29 | -
Mn2t | 2 H+ [extracellular space] + Manganese [cytosol] → 2 H+ [cytosol] + Manganese [extracellular space] | several | - | k141_87_29 | -
Molybdate transport via ABC system | ATP [cytosol] + H2O [cytosol] + Molybdate [extracellular space] → ADP [cytosol] + H+ [cytosol] + Molybdate [cytosol] + Phosphate [cytosol] | several | 3.6.3.29 | k141_98_227 or k141_98_228 or (k141_111_153 and k141_87_53) or (k141_111_153 and k141_98_227) or (k141_87_53 and k141_98_228) or (k141_98_226 and k141_98_227) or (k141_98_227 and k141_98_228) or (k141_98_226 and k141_98_227 and k141_98_228) | -
T06232b | ATP [cytosol] + H2O [cytosol] + Molybdate [cytosol] → ADP [cytosol] + H+ [cytosol] + Molybdate [extracellular space] + Phosphate [cytosol] | several | 3.6.3.29 | k141_98_227 | -
Nickel transport via ABC system | ATP [cytosol] + H2O [cytosol] + Nickel [extracellular space] → ADP [cytosol] + H+ [cytosol] + Nickel [cytosol] + Phosphate [cytosol] | several | 3.6.3.24 | k141_111_290 or (k141_39_50 and k141_68_54 and k141_98_948) or (k141_39_49 and k141_39_50 and k141_39_52 and k141_98_293) or (k141_102_19 and k141_39_49 and k141_39_50 and k141_39_51 and k141_39_52) | -
Nickel transport in/out via permease(noH+) | Nickel [cytosol] ⇌ Nickel [extracellular space] | several | - | k141_20_52 | -
Nitrite transport in via proton symport, reversible | H+ [extracellular space] + Nitrite [extracellular space] → H+ [cytosol] + Nitrite [cytosol] | several | - | k141_39_154 or k141_98_794 | -
Nitrite transport out via proton antiport | H+ [extracellular space] + Nitrite [cytosol] → H+ [cytosol] + Nitrite [extracellular space] | several | - | k141_39_154 | -
D-ribose transport via ABC system | ATP [cytosol] + H2O [cytosol] + D-Ribose [extracellular space] → ADP [cytosol] + H+ [cytosol] + Phosphate [cytosol] + D-Ribose [cytosol] | several | 3.6.3.17 | k141_98_959 or (k141_48_215 and k141_48_216) or (k141_98_959 and k141_98_965) or (k141_100_248 and k141_48_28 and k141_51_40) or (k141_39_78 and k141_39_80 and k141_51_117) or (k141_48_215 and k141_48_216 and k141_48_217) or (k141_48_214 and k141_48_215 and k141_48_216 and k141_48_217) | -
D ribose transport out via ABC system | ATP [cytosol] + H2O [cytosol] + D-Ribose [cytosol] → ADP [cytosol] + H+ [cytosol] + Phosphate [cytosol] + D-Ribose [extracellular space] | several | - | k141_48_214 or (k141_48_214 and k141_48_215 and k141_48_216 and k141_48_217) | -

Subsystem: Transport